tRNA charging in Streptococcus danieliae
Subsystem of Streptococcus_danieliae_DSM22233.comb (thh32/MiMiC2), a genome-scale metabolic model of Streptococcus danieliae. It holds 8 reactions and 8 genes.
The model file names no subsystems; reactions are grouped by the subsystem or pathway that their identifiers have in BiGG, VMH, KEGG or MetaCyc, so a group may be only a fragment of its pathway.

1. L-Asparagine:tRNA(Asn) ligase (AMP-forming), EC 6.1.1.22
   ATP + L-Asparagine + tRNA(Asn) <-> H+ + PPi + AMP + Asn-tRNA(Asn)  (cytosol)
   Genes: NODE_97_length_2164_cov_1.870628_1712_375

2. L-Histidine:tRNA(His) ligase (AMP-forming), EC 6.1.1.21
   ATP + L-Histidine + tRNA(His) <-> H+ + PPi + AMP + L-Histidyl-tRNA(His)  (cytosol)
   Genes: NODE_335_length_1266_cov_0.968881_1258_44

3. L-Methionine:tRNAMet ligase (AMP-forming), EC 6.1.1.10
   ATP + L-Methionine + tRNA(Met) <-> H+ + PPi + AMP + L-Methionyl-tRNA  (cytosol)
   Genes: NODE_323_length_1301_cov_1.404412_1_1299

4. L-Threonine:tRNA(Thr) ligase (AMP-forming), EC 6.1.1.3
   ATP + L-Threonine + tRNA(Thr) <-> 2 H+ + PPi + AMP + L-Threonyl-tRNA(Thr)  (cytosol)
   Genes: NODE_271_length_1414_cov_1.356021_2_1327

5. L-Tryptophan -tRNA(Trp) ligase (AMP-forming), EC 6.1.1.2
   ATP + L-Tryptophan + tRNA(Trp) -> H+ + PPi + AMP + L-Tryptophanyl-tRNA(Trp)  (cytosol)
   Genes: NODE_392_length_1149_cov_1.425373_31_1026

6. L-Valine:tRNAVal ligase (AMP-forming), EC 6.1.1.9
   ATP + L-Valine + tRNA(Val) <-> H+ + PPi + AMP + L-Valyl-tRNA(Val)  (cytosol)
   Genes: NODE_220_length_1595_cov_0.951252_189_1244

7. L-Aspartate:tRNA(Asp) ligase (AMP-forming), EC 6.1.1.12
   ATP + L-Aspartate + tRNA(Asp) <-> H+ + PPi + AMP + L-Aspartyl-tRNA(Asp)  (cytosol)
   Genes: NODE_212_length_1626_cov_0.879277_1456_2

8. L-Glutamate:tRNA(Glu) ligase (AMP-forming), EC 6.1.1.24
   ATP + L-Glutamate + tRNA-Glu -> H+ + PPi + AMP + L-Glutamyl-tRNA-Glu  (cytosol)
   Genes: NODE_100_length_2140_cov_2.041202_2138_1467